# Cardiolipin Biosynthesis CL(18:1(9Z)/18:3(6Z,9Z,12Z)/20:1(13Z)/22:0) (SMP0081676, PW082692)

Organism: Arabidopsis thaliana
Category: Metabolic

## Summary
Cardiolipin (CL) is an important component of the inner mitochondrial membrane, and it is essential for the optimal function of numerous enzymes that are involved in mitochondrial energy metabolism (Wikipedia). Cardiolipin biosynthesis occurs mainly in the mitochondria. All membrane-localized enzymes are coloured dark green in the image. First, dihydroxyacetone phosphate (or glycerone phosphate) from glycolysis is used by the chloroplastic enzyme glycerol-3-phosphate dehydrogenase [NAD(+)] to synthesize sn-glycerol 3-phosphate. Second, the mitochondrial enzyme glycerol-3-phosphate acyltransferase esterifies an acyl-group to the sn-1 position of sn-glycerol 3-phosphate to form 1-acyl-sn-glycerol 3-phosphate (lysophosphatidic acid or LPA). Third, the enzyme 1-acyl-sn-glycerol-3-phosphate acyltransferase converts LPA into phosphatidic acid (PA or 1,2-diacyl-sn-glycerol 3-phosphate) by esterifying an acyl-group to the sn-2 position of the glycerol backbone. PA is then transferred to the inner mitochondrial membrane to continue cardiolipin synthesis. Fourth, magnesium-dependent phosphatidate cytidylyltransferase catalyzes the conversion of PA into CDP-diacylglycerol. Fifth, CDP-diacylglycerol--glycerol-3-phosphate 3-phosphatidyltransferase synthesizes phosphatidylglycerophosphate (PGP). Sixth, phosphatidylglycerophosphatase and protein-tyrosine phosphatase dephosphorylates PGP to form phosphatidylglycerol (PG). Last, cardiolipin synthase catalyzes the synthesis of cardiolipin by transferring a phosphatidyl group from a second CDP-diacylglycerol to PG. It requires a divalent metal cation cofactor.

## Steps
1. NADH + Dihydroxyacetone phosphate + Hydrogen Ion => NAD + Glycerol 3-phosphate; enzyme: Glycerol-3-phosphate dehydrogenase [NAD(+)], chloroplastic (DHAPRD)
2. Oleoyl-CoA + Glycerol 3-phosphate => Coenzyme A + LPA(18:1(9Z)/0:0); enzyme: glycerol-3-phosphate acyltransferase 1 (GPAT1)
3. LPA(18:1(9Z)/0:0) + gamma-Linolenoyl-CoA => Coenzyme A + PA(18:1(9Z)/18:3(6Z,9Z,12Z)); enzyme: 1-acyl-sn-glycerol-3-phosphate acyltransferase 3 (LPAT3)
4. Transport: PA(18:1(9Z)/18:3(6Z,9Z,12Z)) [Mitochondrial Outer Membrane] => PA(18:1(9Z)/18:3(6Z,9Z,12Z)) [Mitochondrial Inner Membrane]
5. Cytidine triphosphate + PA(18:1(9Z)/18:3(6Z,9Z,12Z)) => CDP-DG(18:1(9Z)/18:3(6Z,9Z,12Z)) + Pyrophosphate; enzyme: Phosphatidate cytidylyltransferase 1 (CDS1); EC 2.7.7.41
6. CDP-DG(18:1(9Z)/18:3(6Z,9Z,12Z)) + Glycerol 3-phosphate => Cytidine monophosphate + PGP(18:1(9Z)/18:3(6Z,9Z,12Z)); enzyme: CDP-diacylglycerol--glycerol-3-phosphate 3-phosphatidyltransferase 1, chloroplastic (PGP1); EC 2.7.8.5
7. Water + PGP(18:1(9Z)/18:3(6Z,9Z,12Z)) => PG(18:1(9Z)/18:3(6Z,9Z,12Z)) + Phosphate; enzyme: Putative dual specificity protein phosphatase DSP8 (AT2G35680)
8. PG(18:1(9Z)/18:3(6Z,9Z,12Z)) + CDP-DG(20:1(13Z)/22:0) => Cytidine monophosphate + CL(18:1(9Z)/18:3(6Z,9Z,12Z)/20:1(13Z)/22:0); enzyme: Cardiolipin synthase (CMP-forming), mitochondrial (CLS)

## Linked pathways
Glycolysis via Dihydroxyacetone phosphate

## Proteins
Cardiolipin synthase (CMP-forming), mitochondrial (CLS, Q93YW7); Phosphatidate cytidylyltransferase 1 (CDS1, O04928); 1-acyl-sn-glycerol-3-phosphate acyltransferase 3 (LPAT3, Q9SYC8); Putative dual specificity protein phosphatase DSP8 (AT2G35680, Q9ZQP1); glycerol-3-phosphate acyltransferase 1 (GPAT1, Q9SHJ5); CDP-diacylglycerol--glycerol-3-phosphate 3-phosphatidyltransferase 1, chloroplastic (PGP1, O80952); Glycerol-3-phosphate dehydrogenase [NAD(+)] 1, chloroplastic (DHAPRD, Q9SCX9)

## Metabolites
CDP-DG(18:1(9Z)/18:3(6Z,9Z,12Z)); CDP-DG(20:1(13Z)/22:0); CL(18:1(9Z)/18:3(6Z,9Z,12Z)/20:1(13Z)/22:0); Coenzyme A; Cytidine monophosphate; Cytidine triphosphate; Dihydroxyacetone phosphate; Glycerol 3-phosphate; Hydrogen Ion; LPA(18:1(9Z)/0:0); NAD; NADH; Oleoyl-CoA; PA(18:1(9Z)/18:3(6Z,9Z,12Z)); PG(18:1(9Z)/18:3(6Z,9Z,12Z)); PGP(18:1(9Z)/18:3(6Z,9Z,12Z)); Phosphate; Pyrophosphate; Water; gamma-Linolenoyl-CoA